Cardiolipin Biosynthesis CL(16:1(9Z)/22:6(4Z,7Z,10Z,13Z,16Z,19Z)/18:2(9Z,12Z)/20:3(11Z,14Z,17Z)) (SMP0289111)

Organism: Mus musculus
Category: Metabolite Pathway / Metabolic

Description:
Cardiolipin (CL) is an important component of the inner mitochondrial membrane where it constitutes about 20% of the total lipid composition. It is essential for the optimal function of numerous enzymes that are involved in mitochondrial energy metabolism (Wikipedia). Cardiolipin biosynthesis occurs mainly in the mitochondria, but there also exists an alternative synthesis route for CDP-diacylglycerol that takes place in the endoplasmic reticulum. This second route may supplement this pathway. All membrane-localized enzymes are coloured dark green in the image. First, dihydroxyacetone phosphate (or glycerone phosphate) from glycolysis is used by the cytosolic enzyme glycerol-3-phosphate dehydrogenase [NAD(+)] to synthesize sn-glycerol 3-phosphate. Second, the mitochondrial outer membrane enzyme glycerol-3-phosphate acyltransferase esterifies an acyl-group to the sn-1 position of sn-glycerol 3-phosphate to form 1-acyl-sn-glycerol 3-phosphate (lysophosphatidic acid or LPA). Third, the enzyme 1-acyl-sn-glycerol-3-phosphate acyltransferase converts LPA into phosphatidic acid (PA or 1,2-diacyl-sn-glycerol 3-phosphate) by esterifying an acyl-group to the sn-2 position of the glycerol backbone. PA is then transferred to the inner mitochondrial membrane to continue cardiolipin synthesis. Fourth, magnesium-dependent phosphatidate cytidylyltransferase catalyzes the conversion of PA into CDP-diacylglycerol. Fifth, CDP-diacylglycerol--glycerol-3-phosphate 3-phosphatidyltransferase synthesizes phosphatidylglycerophosphate (PGP). Sixth, phosphatidylglycerophosphatase and protein-tyrosine phosphatase dephosphorylates PGP to form phosphatidylglycerol (PG). Last, cardiolipin synthase catalyzes the synthesis of cardiolipin by transferring a phosphatidyl group from a second CDP-diacylglycerol to PG. It requires a divalent metal cation cofactor.

References:
PMID 3027100, PMID 3755721, PMID 3015943, PMID 1721057, PMID 16682971, PMID 16141072